Pathway: Biosynthesis of cofactors - Cupriavidus sp. KK10 (part 2 of 2)
KEGG pathway cuk01240
Organism: Cupriavidus sp. KK10 (Prokaryotes > Bacteria > Betaproteobacteria > Cupriavidus)
The steps and any description are KEGG's general ones. This genome's genes are matched to them by orthology.

Pimeloyl-ACP biosynthesis, BioC-BioH pathway, malonyl-ACP => pimeloyl-ACP (module M00572, partly present):
5. Enoylglutaryl-[acp] methyl ester => Glutaryl-[acp] methyl ester. Enoylglutaryl-[acp] methyl ester + NADPH + H+ <=> Glutaryl-[acp] methyl ester + NADP+ (R10118, EC 1.3.1.10). Catalysed by enoyl-[acyl-carrier protein] reductase I: fabI (KB879_03550), fabI (KB879_23980), fabI (KB879_36985).
6. Glutaryl-[acp] methyl ester => 3-Ketopimeloyl-[acp] methyl ester. Glutaryl-[acp] methyl ester + Malonyl-[acyl-carrier protein] <=> 3-Ketopimeloyl-[acp] methyl ester + CO2 + Acyl-carrier protein (R10119, EC 2.3.1.179, 2.3.1.41). Catalysed by 3-oxoacyl-[acyl-carrier-protein] synthase I: KB879_13470; 3-oxoacyl-[acyl-carrier-protein] synthase II: fabF.
7. 3-Ketopimeloyl-[acp] methyl ester => 3-Hydroxypimeloyl-[acp] methyl ester. 3-Ketopimeloyl-[acp] methyl ester + NADPH + H+ <=> 3-Hydroxypimeloyl-[acp] methyl ester + NADP+ (R10120, EC 1.1.1.100). Catalysed by 3-oxoacyl-[acyl-carrier protein] reductase: KB879_03970, KB879_04600, KB879_06640, KB879_10150, KB879_11510, fabG, KB879_18215, KB879_20775, KB879_34870, KB879_34940.
8. 3-Hydroxypimeloyl-[acp] methyl ester => Enoylpimeloyl-[acp] methyl ester. 3-Hydroxypimeloyl-[acp] methyl ester <=> Enoylpimeloyl-[acp] methyl ester + H2O (R10121, EC 4.2.1.59). Catalysed by 3-hydroxyacyl-[acyl-carrier-protein] dehydratase: fabZ.
9. Enoylpimeloyl-[acp] methyl ester => Pimeloyl-[acyl-carrier protein] methyl ester. Enoylpimeloyl-[acp] methyl ester + NADPH + H+ <=> Pimeloyl-[acyl-carrier protein] methyl ester + NADP+ (R10122, EC 1.3.1.10). Catalysed by enoyl-[acyl-carrier protein] reductase I: fabI.
10. Pimeloyl-[acyl-carrier protein] methyl ester => Pimeloyl-[acyl-carrier protein]. Reaction R09725. No gene is listed for this step.

Riboflavin biosynthesis, plants and bacteria, GTP => riboflavin/FMN/FAD (module M00125, partly present):
1. GTP => 2,5-Diamino-6-(5-phospho-D-ribosylamino)pyrimidin-4(3H)-one. GTP + 4 H2O <=> Formate + 2,5-Diamino-6-(5-phospho-D-ribosylamino)pyrimidin-4(3H)-one + 2 Orthophosphate (R00425, EC 3.5.4.25). Catalysed by GTP cyclohydrolase II: ribA (KB879_13060); 3,4-dihydroxy 2-butanone 4-phosphate synthase / GTP cyclohydrolase II: KB879_20600, KB879_26200.
2. 2,5-Diamino-6-(5-phospho-D-ribosylamino)pyrimidin-4(3H)-one => 5-Amino-6-(5'-phosphoribosylamino)uracil. 2,5-Diamino-6-(5-phospho-D-ribosylamino)pyrimidin-4(3H)-one + H2O <=> 5-Amino-6-(5'-phosphoribosylamino)uracil + Ammonia (R03459, EC 3.5.4.26). Catalysed by diaminohydroxyphosphoribosylaminopyrimidine deaminase / 5-amino-6-(5-phosphoribosylamino)uracil reductase: ribD (KB879_26170).
3. 5-Amino-6-(5'-phosphoribosylamino)uracil => 5-Amino-6-(5'-phospho-D-ribitylamino)uracil. 5-Amino-6-(5'-phospho-D-ribitylamino)uracil + NADP+ <=> 5-Amino-6-(5'-phosphoribosylamino)uracil + NADPH + H+ (R03458, EC 1.1.1.193). Catalysed by diaminohydroxyphosphoribosylaminopyrimidine deaminase / 5-amino-6-(5-phosphoribosylamino)uracil reductase: ribD.
4. 5-Amino-6-(5'-phospho-D-ribitylamino)uracil => 5-Amino-6-(1-D-ribitylamino)uracil. Reaction R07280. No gene is listed for this step.
5. New starting compound: D-Ribulose 5-phosphate => L-3,4-Dihydroxybutan-2-one 4-phosphate. D-Ribulose 5-phosphate <=> L-3,4-Dihydroxybutan-2-one 4-phosphate + Formate (R07281, EC 4.1.99.12). Catalysed by 3,4-dihydroxy 2-butanone 4-phosphate synthase: ribB (KB879_10915); 3,4-dihydroxy 2-butanone 4-phosphate synthase / GTP cyclohydrolase II: KB879_20600, KB879_26200.
6. 5-Amino-6-(1-D-ribitylamino)uracil + L-3,4-Dihydroxybutan-2-one 4-phosphate => 6,7-Dimethyl-8-(D-ribityl)lumazine. 5-Amino-6-(1-D-ribitylamino)uracil + L-3,4-Dihydroxybutan-2-one 4-phosphate <=> 6,7-Dimethyl-8-(D-ribityl)lumazine + 2 H2O + Orthophosphate (R04457, EC 2.5.1.78). Catalysed by 6,7-dimethyl-8-ribityllumazine synthase: KB879_26205.
7. 6,7-Dimethyl-8-(D-ribityl)lumazine => Riboflavin. 2 6,7-Dimethyl-8-(D-ribityl)lumazine <=> Riboflavin + 5-Amino-6-(1-D-ribitylamino)uracil (R00066, EC 2.5.1.9). Catalysed by riboflavin synthase: KB879_26175.
8. Riboflavin => FMN. ATP + Riboflavin <=> ADP + FMN (R00549, EC 2.7.1.26). Catalysed by riboflavin kinase / FMN adenylyltransferase: KB879_27640.
9. FMN => FAD. ATP + FMN <=> Diphosphate + FAD (R00161, EC 2.7.7.2). Catalysed by riboflavin kinase / FMN adenylyltransferase: KB879_27640.

Ubiquinone biosynthesis, prokaryotes, chorismate (+ polyprenyl-PP) => ubiquinol (module M00117, partly present):
1. Chorismate <=> 4-Hydroxybenzoate. Reaction R01302 (KB879_28240), as in step 1 of module M00989.
2. 4-Hydroxybenzoate + all-trans-Polyprenyl diphosphate => 4-Hydroxy-3-polyprenylbenzoate. Reaction R05000 (ubiA), as in step 2 of module M00989.
3. 4-Hydroxy-3-polyprenylbenzoate => 2-Polyprenylphenol. Reaction R04985 (ubiD, KB879_29030), as in step 3 of module M00989.
4. 2-Polyprenylphenol => 2-Polyprenyl-6-hydroxyphenol. Reaction R08768. No gene is listed for this step.
5. 2-Polyprenyl-6-hydroxyphenol => 2-Polyprenyl-6-methoxyphenol. Reaction R08769 (ubiG), as in step 5 of module M00989.
6. 2-Polyprenyl-6-methoxyphenol => 2-Methoxy-6-all-trans-polyprenyl-1,4-benzoquinol. 2-Polyprenyl-6-methoxyphenol + Oxygen <=> 2-Methoxy-6-all-trans-polyprenyl-1,4-benzoquinol + H2O (R12658, EC 1.14.13.-). Catalysed by 2-octaprenyl-6-methoxyphenol hydroxylase: KB879_02900.
7. 2-Methoxy-6-all-trans-polyprenyl-1,4-benzoquinol => 5-Methoxy-2-methyl-3-(all-trans-polyprenyl)benzene-1,4-diol. Reaction R09737 (ubiE), as in step 7 of module M00989.
8. 5-Methoxy-2-methyl-3-(all-trans-polyprenyl)benzene-1,4-diol => 3-Demethylubiquinol. 5-Methoxy-2-methyl-3-(all-trans-polyprenyl)benzene-1,4-diol + Reduced acceptor + Oxygen <=> 3-Demethylubiquinol + Acceptor + H2O (R12067, EC 1.14.99.60). Catalysed by 3-demethoxyubiquinol 3-hydroxylase: coq7 (KB879_28730).
9. 3-Demethylubiquinol => Ubiquinol. Reaction R12657 (ubiG), as in step 9 of module M00989.

De novo pyrimidine biosynthesis, glutamine (+ PRPP) => UMP (module M00051, partly present):
1. L-Glutamine => Carbamoyl phosphate. 2 ATP + L-Glutamine + HCO3- + H2O <=> 2 ADP + Orthophosphate + L-Glutamate + Carbamoyl phosphate (R00575, EC 6.3.5.5). Catalysed by carbamoyl-phosphate synthase large subunit: carB (KB879_24160); carbamoyl-phosphate synthase small subunit: carA (KB879_24170).
2. Carbamoyl phosphate => N-Carbamoyl-L-aspartate. Carbamoyl phosphate + L-Aspartate <=> Orthophosphate + N-Carbamoyl-L-aspartate (R01397, EC 2.1.3.2). Catalysed by aspartate carbamoyltransferase catalytic subunit: KB879_26770.
3. N-Carbamoyl-L-aspartate => (S)-Dihydroorotate. (S)-Dihydroorotate + H2O <=> N-Carbamoyl-L-aspartate (R01993, EC 3.5.2.3). Catalysed by dihydroorotase: pyrC (KB879_02770), KB879_26765.
4. (S)-Dihydroorotate => Orotate. (S)-Dihydroorotate + Quinone <=> Orotate + Hydroquinone (R01868, EC 1.3.5.2). Catalysed by dihydroorotate dehydrogenase: KB879_07225.
5. Orotate + 5-Phospho-alpha-D-ribose 1-diphosphate => Orotidine 5'-phosphate. Orotidine 5'-phosphate + Diphosphate <=> Orotate + 5-Phospho-alpha-D-ribose 1-diphosphate (R01870, EC 2.4.2.10). Catalysed by orotate phosphoribosyltransferase: pyrE (KB879_00990).
6. Orotidine 5'-phosphate => UMP. Orotidine 5'-phosphate <=> UMP + CO2 (R00965, EC 4.1.1.23). Catalysed by orotidine-5'-phosphate decarboxylase: pyrF (KB879_28200).

NAD biosynthesis, tryptophan => quinolinate => NAD (module M00912, partly present):
1. L-Tryptophan => L-Formylkynurenine. L-Tryptophan + Oxygen <=> L-Formylkynurenine (R00678, EC 1.13.11.11). Catalysed by tryptophan 2,3-dioxygenase: kynA (KB879_26030), KB879_34780.
2. L-Formylkynurenine => L-Kynurenine. L-Formylkynurenine + H2O <=> Formate + L-Kynurenine (R01959, EC 3.5.1.9). Catalysed by arylformamidase: KB879_27230; arylformamidase: kynB (KB879_26020).
3. L-Kynurenine => 3-Hydroxy-L-kynurenine. Reaction R01960. No gene is listed for this step.
4. 3-Hydroxy-L-kynurenine => 3-Hydroxyanthranilate. 3-Hydroxy-L-kynurenine + H2O <=> 3-Hydroxyanthranilate + L-Alanine (R02668, EC 3.7.1.3). Catalysed by kynureninase: kynU (KB879_26025).
5. 3-Hydroxyanthranilate => 2-Amino-3-carboxymuconate semialdehyde. Reaction R02665. No gene is listed for this step.
6. 2-Amino-3-carboxymuconate semialdehyde => Quinolinate. Quinolinate + H2O <=> 2-Amino-3-carboxymuconate semialdehyde (R04293). Non-enzymatic.
7. Quinolinate => Nicotinate D-ribonucleotide. Reaction R03348 (KB879_16015, nadC, KB879_27600), as in step 3 of module M00115.
8. Nicotinate D-ribonucleotide => Deamino-NAD+. Reaction R03005 (KB879_04505), as in step 4 of module M00115.
9. Deamino-NAD+ => NAD+. Reaction R00257 (KB879_04000), as in step 5 of module M00115.

Thiamine biosynthesis, prokaryotes, AIR (+ DXP/glycine) => TMP/TPP (module M00895, partly present):
1. Sulfur-carrier protein => Adenylyl-[sulfur-carrier protein]. Reaction R07459. No gene is listed for this step.
2. Adenylyl-[sulfur-carrier protein] => Thiocarboxy-[sulfur-carrier protein]. Reaction R07461. No gene is listed for this step.
3. New starting compound: Glycine => Iminoglycine. Glycine + Oxygen <=> Iminoglycine + Hydrogen peroxide (R07463, EC 1.4.3.19). Catalysed by glycine oxidase: KB879_01050.
4. 1-Deoxy-D-xylulose 5-phosphate + Iminoglycine + Thiocarboxy-[sulfur-carrier protein] => 2-[(2R,5Z)-2-Carboxy-4-methylthiazol-5(2H)-ylidene]ethyl phosphate. 1-Deoxy-D-xylulose 5-phosphate + Iminoglycine + Thiocarboxy-[sulfur-carrier protein] <=> 2-[(2R,5Z)-2-Carboxy-4-methylthiazol-5(2H)-ylidene]ethyl phosphate + Sulfur-carrier protein + 2 H2O (R10247, EC 2.8.1.10). Catalysed by thiazole synthase: KB879_01060.
5. 2-[(2R,5Z)-2-Carboxy-4-methylthiazol-5(2H)-ylidene]ethyl phosphate => 2-(2-Carboxy-4-methylthiazol-5-yl)ethyl phosphate. Reaction R09977. No gene is listed for this step.
6. New starting compound: Aminoimidazole ribotide => 4-Amino-2-methyl-5-(phosphooxymethyl)pyrimidine. Aminoimidazole ribotide + S-Adenosyl-L-methionine <=> 4-Amino-2-methyl-5-(phosphooxymethyl)pyrimidine + 5'-Deoxyadenosine + L-Methionine + Formate + CO (R03472, EC 4.1.99.17). Catalysed by phosphomethylpyrimidine synthase: thiC (KB879_01045).
7. 4-Amino-2-methyl-5-(phosphooxymethyl)pyrimidine => 4-Amino-5-hydroxymethyl-2-methylpyrimidine diphosphate. ATP + 4-Amino-2-methyl-5-(phosphooxymethyl)pyrimidine <=> ADP + 4-Amino-5-hydroxymethyl-2-methylpyrimidine diphosphate (R04509, EC 2.7.4.7). Catalysed by hydroxymethylpyrimidine/phosphomethylpyrimidine kinase: thiD (KB879_01095).
8. 4-Amino-5-hydroxymethyl-2-methylpyrimidine diphosphate + 2-(2-Carboxy-4-methylthiazol-5-yl)ethyl phosphate => Thiamin monophosphate. 4-Amino-5-hydroxymethyl-2-methylpyrimidine diphosphate + 2-(2-Carboxy-4-methylthiazol-5-yl)ethyl phosphate <=> Thiamin monophosphate + Diphosphate + CO2 (R10712, EC 2.5.1.3). Catalysed by thiamine-phosphate pyrophosphorylase: KB879_01065.
9. Thiamin monophosphate => Thiamin diphosphate. ATP + Thiamin monophosphate <=> ADP + Thiamin diphosphate (R00617, EC 2.7.4.16). Catalysed by thiamine-monophosphate kinase: thiL (KB879_28185).

Pyridoxal phosphate biosynthesis, erythrose-4P => pyridoxal-P (module M00124, partly present):
1. D-Erythrose 4-phosphate <=> 4-Phospho-D-erythronate. Reaction R01825. No gene is listed for this step.
2. 4-Phospho-D-erythronate <=> 2-Oxo-3-hydroxy-4-phosphobutanoate. Reaction R04210. No gene is listed for this step.
3. 2-Oxo-3-hydroxy-4-phosphobutanoate <=> O-Phospho-4-hydroxy-L-threonine. O-Phospho-4-hydroxy-L-threonine + 2-Oxoglutarate <=> 2-Oxo-3-hydroxy-4-phosphobutanoate + L-Glutamate (R05085, EC 2.6.1.52). Catalysed by phosphoserine aminotransferase: serC (KB879_04240).
4. O-Phospho-4-hydroxy-L-threonine => 2-Amino-3-oxo-4-phosphonooxybutyrate. O-Phospho-4-hydroxy-L-threonine + NAD+ <=> 2-Amino-3-oxo-4-phosphonooxybutyrate + NADH + H+ (R05681, EC 1.1.1.262). Catalysed by 4-hydroxythreonine-4-phosphate dehydrogenase: pdxA (KB879_02945), KB879_18785.
5. 2-Amino-3-oxo-4-phosphonooxybutyrate => 3-Amino-2-oxopropyl phosphate. 2-Amino-3-oxo-4-phosphonooxybutyrate <=> 3-Amino-2-oxopropyl phosphate + CO2 (R07406, EC 1.1.1.262). Catalysed by 4-hydroxythreonine-4-phosphate dehydrogenase: pdxA, KB879_18785.
6. 3-Amino-2-oxopropyl phosphate => Pyridoxine phosphate. 3-Amino-2-oxopropyl phosphate + 1-Deoxy-D-xylulose 5-phosphate <=> Pyridoxine phosphate + Orthophosphate + 2 H2O (R05838, EC 2.6.99.2). Catalysed by pyridoxine 5-phosphate synthase: pdxJ (KB879_24675).
7. Pyridoxine phosphate => Pyridoxal phosphate. Pyridoxine phosphate + Oxygen <=> Hydrogen peroxide + Pyridoxal phosphate (R00278, EC 1.4.3.5). Catalysed by pyridoxamine 5'-phosphate oxidase: pdxH (KB879_25910).

C1-unit interconversion, prokaryotes (module M00140, partly present):
1. Tetrahydrofolate => 5,10-Methylenetetrahydrofolate. 5,10-Methylenetetrahydrofolate + Glycine + H2O <=> Tetrahydrofolate + L-Serine (R00945, EC 2.1.2.1). Catalysed by glycine hydroxymethyltransferase: KB879_15040, KB879_26120.
2. 5,10-Methylenetetrahydrofolate <=> 5,10-Methenyltetrahydrofolate. 5,10-Methylenetetrahydrofolate + NADP+ <=> 5,10-Methenyltetrahydrofolate + NADPH (R01220, EC 1.5.1.5). Catalysed by methylenetetrahydrofolate dehydrogenase (NADP+) / methenyltetrahydrofolate cyclohydrolase: folD (KB879_07060).
3. 5,10-Methenyltetrahydrofolate <=> 10-Formyltetrahydrofolate. 5,10-Methenyltetrahydrofolate + H2O <=> 10-Formyltetrahydrofolate + H+ (R01655, EC 3.5.4.9). Catalysed by methylenetetrahydrofolate dehydrogenase (NADP+) / methenyltetrahydrofolate cyclohydrolase: folD.
4. 10-Formyltetrahydrofolate => Tetrahydrofolate. Reaction R00943. No gene is listed for this step.

Further reactions:
- Uroporphyrinogen III => Precorrin 2. 2 S-Adenosyl-L-methionine + Uroporphyrinogen III <=> 2 S-Adenosyl-L-homocysteine + Precorrin 2 (R03194, EC 2.1.1.107). Catalysed by uroporphyrin-III C-methyltransferase: cobA (KB879_16655), cobA (KB879_27175); uroporphyrinogen III methyltransferase / synthase: hemDX.
- Sirohydrochlorin => Cobalt-sirohydrochlorin. Sirohydrochlorin + Cobalt ion <=> Cobalt-sirohydrochlorin + 2 H+ (R05807, EC 4.99.1.3). Catalysed by sirohydrochlorin cobaltochelatase: KB879_27170.
- Hydrogenobyrinate a,c diamide => Cob(II)yrinate a,c diamide. Hydrogenobyrinate a,c diamide + Cobalt ion + ATP + H2O <=> Cob(II)yrinate a,c diamide + Orthophosphate + ADP + H+ (R05227, EC 6.6.1.2). Catalysed by cobaltochelatase CobS: KB879_14480; cobaltochelatase CobT: KB879_14475.
- Demethylmenaquinol => Menaquinol. Demethylmenaquinol + S-Adenosyl-L-methionine <=> Menaquinol + S-Adenosyl-L-homocysteine (R09736, EC 2.1.1.163). Catalysed by demethylmenaquinone methyltransferase / 2-methoxy-6-polyprenyl-1,4-benzoquinol methylase: ubiE.
- Coproporphyrin III => Fe-coproporphyrin III. Fe-coproporphyrin III + 2 H+ <=> Coproporphyrin III + Fe2+ (R11329, EC 4.99.1.9). Catalysed by protoporphyrin/coproporphyrin ferrochelatase: KB879_05640.
- 3-Methoxy-4-hydroxy-5-polyprenylbenzoate => 2-Polyprenyl-6-methoxyphenol. 3-Methoxy-4-hydroxy-5-polyprenylbenzoate <=> 2-Polyprenyl-6-methoxyphenol + CO2 (R08772, EC 4.1.1.130). Catalysed by 4-hydroxy-3-methoxy-5-polyprenylbenzoate decarboxylase: KB879_05685.
- D-Glucose 1-phosphate => UDP-glucose. UTP + D-Glucose 1-phosphate <=> Diphosphate + UDP-glucose (R00289, EC 2.7.7.9). Catalysed by UTP--glucose-1-phosphate uridylyltransferase: galU (KB879_12045), galU (KB879_25695).
- UDP-glucose => UDP-glucuronate. UDP-glucose + H2O + 2 NAD+ <=> UDP-glucuronate + 2 NADH + 2 H+ (R00286, EC 1.1.1.22). Catalysed by UDPglucose 6-dehydrogenase: KB879_04295, KB879_12090.
- L-Gulonate => L-Gulono-1,4-lactone. L-Gulono-1,4-lactone + H2O <=> L-Gulonate (R02933, EC 3.1.1.17). Catalysed by gluconolactonase: KB879_11480, KB879_19705.
- Thiamin monophosphate => Thiamine. Thiamin monophosphate + H2O <=> Thiamine + Orthophosphate (R02135, EC 3.1.3.1). Catalysed by alkaline phosphatase: KB879_22885, KB879_22890.
- 3-Aminopropanal => beta-Alanine. 3-Aminopropanal + NAD+ + H2O <=> beta-Alanine + NADH + H+ (R00904, EC 1.2.1.3). Catalysed by aldehyde dehydrogenase (NAD+): KB879_03980, KB879_21885, KB879_32280, KB879_32360, KB879_35265.
- 8-Amino-7-(carboxyamino)nonanoate => Dethiobiotin. 8-Amino-7-(carboxyamino)nonanoate + ATP <=> Dethiobiotin + ADP + Orthophosphate (R12934, EC 6.3.3.3). Catalysed by dethiobiotin synthetase: bioD.
- Siroheme => 12,18-Didecarboxysiroheme. Siroheme <=> 12,18-Didecarboxysiroheme + 2 CO2 (R12000, EC 4.1.1.111). Catalysed by siroheme decarboxylase: KB879_16630, KB879_16635, KB879_16640.
- Chorismate => 4-Amino-4-deoxychorismate. Chorismate + L-Glutamine <=> 4-Amino-4-deoxychorismate + L-Glutamate (R01716, EC 2.6.1.85). Catalysed by para-aminobenzoate synthetase / 4-amino-4-deoxychorismate lyase: pabB (KB879_27850).
- 4-Amino-4-deoxychorismate => 4-Aminobenzoate. 4-Amino-4-deoxychorismate <=> 4-Aminobenzoate + Pyruvate (R05553, EC 4.1.3.38). Catalysed by para-aminobenzoate synthetase / 4-amino-4-deoxychorismate lyase: pabB.
- Phylloquinone => Phylloquinol. Phylloquinone + NADH + H+ <=> Phylloquinol + NAD+ (R03816, EC 1.6.5.2). Catalysed by NAD(P)H dehydrogenase (quinone): KB879_16755; NAD(P)H dehydrogenase (quinone): wrbA (KB879_06730), KB879_15690, wrbA (KB879_32805), wrbA (KB879_34790).
- Heme => Heme O. Heme + H2O + trans,trans-Farnesyl diphosphate <=> Heme O + Diphosphate (R07411, EC 2.5.1.141). Catalysed by heme o synthase: KB879_02135.
- Heme O => Heme A. Heme O + H2O + 2 Acceptor <=> Heme A + 2 Reduced acceptor (R07412, EC 1.17.99.9). Catalysed by heme a synthase: KB879_02130.
- GTP => 7,8-Dihydroneopterin 3'-triphosphate. GTP + H2O <=> 7,8-Dihydroneopterin 3'-triphosphate + Formate (R00424, EC 3.5.4.16). Catalysed by GTP cyclohydrolase IA: KB879_14910; GTP cyclohydrolase IB: KB879_25590.
- 7,8-Dihydroneopterin 3'-triphosphate => 6-Pyruvoyltetrahydropterin. 7,8-Dihydroneopterin 3'-triphosphate <=> 6-Pyruvoyltetrahydropterin + Triphosphate (R04286, EC 4.2.3.12). Catalysed by 6-pyruvoyltetrahydropterin/6-carboxytetrahydropterin synthase: KB879_21910.
- 4-Methyl-5-(2-phosphooxyethyl)thiazole + 4-Amino-5-hydroxymethyl-2-methylpyrimidine diphosphate => Thiamin monophosphate. 4-Amino-5-hydroxymethyl-2-methylpyrimidine diphosphate + 4-Methyl-5-(2-phosphooxyethyl)thiazole <=> Diphosphate + Thiamin monophosphate (R03223, EC 2.5.1.3). Catalysed by thiamine-phosphate pyrophosphorylase: KB879_01065.
- Menaquinone => Menaquinol. Menaquinone + H+ + NADH <=> Menaquinol + NAD+ (R02964, EC 1.6.5.2). Catalysed by NAD(P)H dehydrogenase (quinone): KB879_16755; NAD(P)H dehydrogenase (quinone): wrbA, KB879_15690.
- NAD+ => NADP+. ATP + NAD+ <=> ADP + NADP+ (R00104, EC 2.7.1.23). Catalysed by NAD+ kinase: KB879_05630.
- Dihydrofolate <=> Folate. Dihydrofolate + NAD+ <=> Folate + NADH + H+ (R02235, EC 1.5.1.3). Catalysed by dihydrofolate reductase: KB879_25440.
- Folate => Tetrahydrofolate. Tetrahydrofolate + 2 NAD+ <=> Folate + 2 NADH + 2 H+ (R00937, EC 1.5.1.3). Catalysed by dihydrofolate reductase: KB879_25440.
- Tetrahydrofolate <=> THF-L-glutamate. ATP + Tetrahydrofolate + L-Glutamate <=> ADP + Orthophosphate + THF-L-glutamate (R00942, EC 6.3.2.17). Catalysed by dihydrofolate synthase / folylpolyglutamate synthase: folC.
- Folate => Tetrahydrofolate. Tetrahydrofolate + 2 NADP+ <=> Folate + 2 NADPH + 2 H+ (R00940, EC 1.5.1.3). Catalysed by dihydrofolate reductase: KB879_25440.
- Dihydrofolate <=> Folate. Dihydrofolate + NADP+ <=> Folate + NADPH + H+ (R02236, EC 1.5.1.3). Catalysed by dihydrofolate reductase: KB879_25440.
- 4-Amino-5-hydroxymethyl-2-methylpyrimidine => 4-Amino-2-methyl-5-(phosphooxymethyl)pyrimidine. ATP + 4-Amino-5-hydroxymethyl-2-methylpyrimidine <=> ADP + 4-Amino-2-methyl-5-(phosphooxymethyl)pyrimidine (R03471, EC 2.7.1.49). Catalysed by hydroxymethylpyrimidine/phosphomethylpyrimidine kinase: thiD.
- Enzyme N6-(dihydrolipoyl)lysine <=> Enzyme N6-(lipoyl)lysine. Enzyme N6-(dihydrolipoyl)lysine + NAD+ <=> Enzyme N6-(lipoyl)lysine + NADH + H+ (R07618, EC 1.8.1.4). Catalysed by dihydrolipoyl dehydrogenase: lpdA (KB879_07095), KB879_10260, lpdA (KB879_23520).
- L-Methionine => S-Adenosyl-L-methionine. Orthophosphate + Diphosphate + S-Adenosyl-L-methionine <=> ATP + L-Methionine + H2O (R00177, EC 2.5.1.6). Catalysed by S-adenosylmethionine synthetase: metK (KB879_01020), KB879_01250, KB879_37525.
- Nicotinamide => Nicotinate. Nicotinamide + H2O <=> Nicotinate + Ammonia (R01268, EC 3.5.1.19). Catalysed by nicotinamidase/pyrazinamidase: pncA (KB879_07880).
- Nicotinate => Nicotinate D-ribonucleotide. Nicotinate D-ribonucleotide + Diphosphate + ADP + Orthophosphate <=> Nicotinate + 5-Phospho-alpha-D-ribose 1-diphosphate + ATP + H2O + H+ (R01724, EC 6.3.4.21). Catalysed by nicotinate phosphoribosyltransferase: pncB (KB879_24855), KB879_37905.
- Cob(I)alamin => Cobamide coenzyme. ATP + Cob(I)alamin <=> Triphosphate + Cobamide coenzyme (R01492, EC 2.5.1.17). Catalysed by cob(I)alamin adenosyltransferase: KB879_27865; cob(I)alamin adenosyltransferase: cobO.
- 3-(4-Hydroxyphenyl)pyruvate => Homogentisate. 3-(4-Hydroxyphenyl)pyruvate + Oxygen <=> Homogentisate + CO2 (R02521, EC 1.13.11.27). Catalysed by 4-hydroxyphenylpyruvate dioxygenase: hppD (KB879_10190), KB879_14385.
- L-Cysteine => [Enzyme]-S-sulfanylcysteine. [Enzyme]-cysteine + L-Cysteine <=> [Enzyme]-S-sulfanylcysteine + L-Alanine (R07460, EC 2.8.1.7). Catalysed by cysteine desulfurase: KB879_05765, KB879_19955.
- 7,8-Dihydrobiopterin => Tetrahydrobiopterin. Tetrahydrobiopterin + NADP+ <=> 7,8-Dihydrobiopterin + NADPH + H+ (R11765, EC 1.5.1.3). Catalysed by dihydrofolate reductase: KB879_25440.
- THF-polyglutamate <=> THF-polyglutamate. ATP + THF-polyglutamate(n) + L-Glutamate <=> ADP + Orthophosphate + THF-polyglutamate(n+1) (R04241, EC 6.3.2.17). Catalysed by dihydrofolate synthase / folylpolyglutamate synthase: folC.

Other genes on the map:
- KB879_16840: SCP2 sterol-binding domain-containing protein [K24843]

Modules complete in this genome:
- Tetrahydrofolate biosynthesis, GTP => THF (M00126)
- Adenine ribonucleotide biosynthesis, IMP => ADP,ATP (M00049)
- Pyrimidine ribonucleotide biosynthesis, UMP => UDP/UTP,CDP/CTP (M00052)
- NAD biosynthesis, aspartate => quinolinate => NAD (M00115)
- Glutathione biosynthesis, glutamate => glutathione (M00118)
- Pantothenate biosynthesis, valine/L-aspartate => pantothenate (M00119)
- Coenzyme A biosynthesis, pantothenate => CoA (M00120)
- Heme biosynthesis, plants and bacteria, glutamate => heme (M00121)
- Cobalamin biosynthesis, cobyrinate a,c-diamide => cobalamin (M00122)
- Biotin biosynthesis, pimeloyl-ACP/CoA => biotin (M00123)
- Lipoic acid biosynthesis, plants and bacteria, octanoyl-ACP => dihydrolipoyl-E2/H (M00881)
- Molybdenum cofactor biosynthesis, GTP => molybdenum cofactor (M00880)
- Ubiquinone biosynthesis, O2-independent, prokaryotes, chorismate (+ polyprenyl-PP) => ubiquinol (M00989)
